choline biosynthesis I in Acutalibacter muris
Subsystem of KB18 (AGStecher/OMM12-Resource), a genome-scale metabolic model of Acutalibacter muris. It holds 3 reactions and 1 gene.

- S-Adenosyl-L-methionine + Phosphoethanolamine ⇌ H+ + S-Adenosyl-homocysteine + N-Methylethanolamine phosphate in the cytosol. S-Adenosyl-L-methionine:ethanolamine-phosphate N-methyltransferase (EC 2.1.1.103), encoded by QQR32120_1. KEGG R02037; MetaNetX MNXR105345.
- H+ + S-Adenosyl-homocysteine + Phosphocholine → S-Adenosyl-L-methionine + Phosphodimethylethanolamine in the cytosol. S-Adenosyl-L-methionine:phosphodimethylethanolamine N-methyltransferase (EC 2.1.1.103), encoded by QQR32120_1. KEGG R06869; MetaNetX MNXR105386.
- S-Adenosyl-L-methionine + N-Methylethanolamine phosphate → H+ + S-Adenosyl-homocysteine + Phosphodimethylethanolamine in the cytosol. S-Adenosyl-L-methionine:methylethanolamine phosphate N-methyltransferase (EC 2.1.1.103), encoded by QQR32120_1. KEGG R06868; MetaNetX MNXR105385.